Omega-6 fatty acid metabolism in Homo sapiens
Subsystem of blankName (saracardoso/Metabolic_Models), a genome-scale metabolic model of Homo sapiens. It holds 39 reactions and 38 genes.

- H+ + linoleoyl-CoA + NADPH + O2 -> gamma-linolenoyl-CoA + 2 H2O + NADP+ in the cytosol. MAR02368 (EC 1.14.19.3), encoded by FADS2 or FADS1 or FADS3.
- gamma-linolenoyl-CoA + H+ + malonyl-CoA -> 3-oxo-dihomo-gamma-linolenoyl-CoA + CO2 + CoA in the cytosol. MAR02371 (EC 2.3.1.199), encoded by ELOVL5 or ELOVL1 or ELOVL4 or ELOVL3 or ELOVL7 or ELOVL6 or ELOVL2. PMID 10970790, 10970790.
- 3-oxo-dihomo-gamma-linolenoyl-CoA + H+ + NADPH -> 3(S)-hydroxy-dihomo-gamma-linolenoyl-CoA + NADP+ in the cytosol. MAR02374, no gene assigned.
- 3(S)-hydroxy-dihomo-gamma-linolenoyl-CoA -> H2O + trans-2-cis,cis,cis-8,11,14-eicosatetraenoyl-CoA in the cytosol. MAR02376, no gene assigned.
- H+ + NADPH + trans-2-cis,cis,cis-8,11,14-eicosatetraenoyl-CoA -> dihomo-gamma-linolenoyl-CoA + NADP+ in the cytosol. MAR02378 (EC 1.3.1.93), encoded by TECR or TECRL. PMID 10970790, 10970790.
- dihomo-gamma-linolenoyl-CoA + H+ + NADPH + O2 -> arachidonyl-CoA + 2 H2O + NADP+ in the cytosol. MAR02380 (EC 1.14.19.-), encoded by FADS2 or FADS1 or FADS3. Closed in the default model.
- arachidonyl-CoA + H+ + malonyl-CoA -> 3-oxo-docosa-7,10,13,16-all-cis-tetraenoyl-CoA + CO2 + CoA in the cytosol. MAR02383 (EC 2.3.1.199), encoded by ELOVL5 or ELOVL1 or ELOVL4 or ELOVL3 or ELOVL7 or ELOVL6 or ELOVL2. PMID 10970790, 10970790. Closed in the default model.
- 3-oxo-docosa-7,10,13,16-all-cis-tetraenoyl-CoA + H+ + NADPH -> 3(S)-hydroxy-docosa-7,10,13,16-all-cis-tetraenoyl-CoA + NADP+ in the cytosol. MAR02387 (EC 1.1.1.330), encoded by HSD17B12. PMID 10970790, 10970790. Closed in the default model.
- 3(S)-hydroxy-docosa-7,10,13,16-all-cis-tetraenoyl-CoA -> (2E,7Z,10Z,13Z,16Z)-docosapentaenoyl-CoA + H2O in the cytosol. MAR02389 (EC 4.2.1.134), encoded by HACD3 or HIGD2A or HACD1 or HACD4 or HACD2. PMID 10970790, 10970790. Closed in the default model.
- (2E,7Z,10Z,13Z,16Z)-docosapentaenoyl-CoA + H+ + NADPH -> (7Z,10Z,13Z,16Z)-docosatetraenoyl-CoA + NADP+ in the cytosol. MAR02391, no gene assigned. Closed in the default model.
- (7Z,10Z,13Z,16Z)-docosatetraenoyl-CoA + H+ + NADPH + O2 -> (4Z,7Z,10Z,13Z,16Z)-docosapentaenoyl-CoA + 2 H2O + NADP+ in the cytosol. MAR02393, no gene assigned. Closed in the default model.
- (7Z,10Z,13Z,16Z)-docosatetraenoyl-CoA + H+ + malonyl-CoA -> 3-oxo-tetracosa-9,12,15,18-all-cis-tetraenoyl-CoA + CO2 + CoA in the cytosol. MAR02395 (EC 2.3.1.199), encoded by ELOVL5 or ELOVL1 or ELOVL4 or ELOVL3 or ELOVL7 or ELOVL6 or ELOVL2.
- 3-oxo-tetracosa-9,12,15,18-all-cis-tetraenoyl-CoA + H+ + NADPH -> 3(S)-hydroxy-tetracosa-12,15,18,21-all-cis-tetraenoyl-CoA + NADP+ in the cytosol. MAR02397 (EC 1.1.1.330), encoded by HSD17B12. PMID 10970790, 10970790.
- 3(S)-hydroxy-tetracosa-12,15,18,21-all-cis-tetraenoyl-CoA -> 2-trans-9,12,15,18-all-cis-tetracosapentaenoyl-CoA + H2O in the cytosol. MAR02399 (EC 4.2.1.134), encoded by HACD3 or HIGD2A or HACD1 or HACD4 or HACD2. PMID 10970790, 10970790.
- 2-trans-9,12,15,18-all-cis-tetracosapentaenoyl-CoA + H+ + NADPH -> (9Z,12Z,15Z,18Z)-tetracosatetraenoyl-CoA + NADP+ in the cytosol. MAR02401 (EC 1.3.1.93), encoded by TECR or TECRL. PMID 10970790, 10970790.
- (9Z,12Z,15Z,18Z)-tetracosatetraenoyl-CoA + H+ + NADPH + O2 -> (6Z,9Z,12Z,15Z,18Z)-tetracosapentaenoyl-CoA + 2 H2O + NADP+ in the cytosol. MAR02403, no gene assigned. Closed in the default model.
- dihomo-gamma-linolenoyl-CoA + H+ + malonyl-CoA -> 3-oxo-docosa-cis,cis,cis-10,13,16-trienoyl-CoA + CO2 + CoA in the cytosol. MAR02415 (EC 2.3.1.199), encoded by ELOVL5 or ELOVL1 or ELOVL4 or ELOVL3 or ELOVL7 or ELOVL6 or ELOVL2. PMID 10970790, 10970790.
- 3-oxo-docosa-cis,cis,cis-10,13,16-trienoyl-CoA + H+ + NADPH -> 3(S)-hydroxy-10,13,16-all-cis-docosatrienoyl-CoA + NADP+ in the cytosol. MAR02417 (EC 1.1.1.330), encoded by HSD17B12. PMID 10970790, 10970790.
- 3(S)-hydroxy-10,13,16-all-cis-docosatrienoyl-CoA -> H2O + trans,cis,cis,cis-2,10,13,16-docosatetraenoyl-CoA in the cytosol. MAR02419 (EC 4.2.1.134), encoded by HACD3 or HIGD2A or HACD1 or HACD4 or HACD2. PMID 10970790, 10970790.
- H+ + NADPH + trans,cis,cis,cis-2,10,13,16-docosatetraenoyl-CoA -> 10,13,16-docosatrienoyl-CoA + NADP+ in the cytosol. MAR02421 (EC 1.3.1.93), encoded by TECR or TECRL. PMID 10970790, 10970790.
- (6Z,9Z,12Z,15Z,18Z)-tetracosapentaenoyl-CoA + O2 -> H2O2 + trans-2-all-cis-6,9,12,15,18-tetracosahexaenoyl-CoA in the peroxisome. MAR02408 (EC 1.3.3.6), encoded by ACOX3 or ACOX1. PMID 11734209, 11734209.
- H2O + trans-2-all-cis-6,9,12,15,18-tetracosahexaenoyl-CoA -> 3(S)-hydroxy-tetracosa-6,9,12,15,18-all-cis-pentaenoyl-CoA in the peroxisome. MAR02409 (EC 4.2.1.17), encoded by HADHA and EHHADH and ECI1 and ECI2. PMID 11734209, 11734209.
- 3(S)-hydroxy-tetracosa-6,9,12,15,18-all-cis-pentaenoyl-CoA + NAD+ -> 3-oxo-all-cis-6,9,12,15,18-tetracosapentaenoyl-CoA + H+ + NADH in the peroxisome. MAR02410 (EC 1.1.1.35, 1.1.1.211), encoded by ACAA1 and EHHADH and HSD17B4. PMID 11734209, 11734209.
- 3-oxo-all-cis-6,9,12,15,18-tetracosapentaenoyl-CoA + CoA -> (4Z,7Z,10Z,13Z,16Z)-docosapentaenoyl-CoA + acetyl-CoA in the peroxisome. MAR02411 (EC 2.3.1.16), encoded by ACAA1 and MYO5B. PMID 11734209, 11734209. Closed in the default model.
- H+ + linoleoyl-CoA + malonyl-CoA -> 3-oxoeicosa-cis,cis-11,14-dienoyl-CoA + CO2 + CoA in the cytosol. MAR02423 (EC 2.3.1.199), encoded by ELOVL5 or ELOVL1 or ELOVL4 or ELOVL3 or ELOVL7 or ELOVL6 or ELOVL2. PMID 10970790, 10970790.
- 3-oxoeicosa-cis,cis-11,14-dienoyl-CoA + H+ + NADPH -> (3S)-hydroxy-eicosa-cis,cis-11,14-dienoyl-CoA + NADP+ in the cytosol. MAR02426 (EC 1.1.1.330), encoded by HSD17B12. PMID 10970790, 10970790.
- (3S)-hydroxy-eicosa-cis,cis-11,14-dienoyl-CoA -> H2O + trans,cis,cis-2,11,14-eicosatrienoyl-CoA in the cytosol. MAR02428 (EC 4.2.1.134), encoded by HACD3 or HIGD2A or HACD1 or HACD4 or HACD2. PMID 10970790, 10970790.
- H+ + NADPH + trans,cis,cis-2,11,14-eicosatrienoyl-CoA -> (11Z,14Z)-eicosadienoyl-CoA + NADP+ in the cytosol. MAR02430 (EC 1.3.1.93), encoded by TECR or TECRL. PMID 10970790, 10970790.
- (11Z,14Z)-eicosadienoyl-CoA + H+ + malonyl-CoA -> 3-oxodocasa-cis,cis-13,16-dienoyl-CoA + CO2 + CoA in the cytosol. MAR02433 (EC 2.3.1.199), encoded by ELOVL5 or ELOVL1 or ELOVL4 or ELOVL3 or ELOVL7 or ELOVL6 or ELOVL2. PMID 10970790, 10970790.
- 3-oxodocasa-cis,cis-13,16-dienoyl-CoA + H+ + NADPH -> (3S)-hydroxy-docasa-cis,cis-13,16-dienoyl-CoA + NADP+ in the cytosol. MAR02434 (EC 1.1.1.330), encoded by HSD17B12. PMID 10970790, 10970790.
- (3S)-hydroxy-docasa-cis,cis-13,16-dienoyl-CoA -> H2O + trans,cis,cis-2,13,16-docasatrienoyl-CoA in the cytosol. MAR02435 (EC 4.2.1.134), encoded by HACD3 or HIGD2A or HACD1 or HACD4 or HACD2. PMID 10970790, 10970790.
- H+ + NADPH + trans,cis,cis-2,13,16-docasatrienoyl-CoA -> (13Z,16Z)-docosadienoyl-CoA + NADP+ in the cytosol. MAR02436 (EC 1.3.1.93), encoded by TECR or TECRL. PMID 10970790, 10970790.
- FAD + gamma-linolenoyl-CoA -> (2E,6Z,9Z,12Z)-octadecatetraenoyl-CoA + FADH2 in the mitochondria. MAR03452 (EC 1.3.8.7, 1.3.8.8, 1.3.8.9, 1.3.99.-), encoded by ACADVL or ACADL or ACADM or ACAD9. PMID 10407780, 7775433.
- (2E,6Z,9Z,12Z)-octadecatetraenoyl-CoA + H2O -> 3(S)-hydroxy-(6Z,9Z,12Z)-octadecatrienoyl-CoA in the mitochondria. MAR03453 (EC 4.2.1.17), encoded by HADHA and EHHADH and ECHS1. PMID 10407780, 7775433.
- 3(S)-hydroxy-(6Z,9Z,12Z)-octadecatrienoyl-CoA + NAD+ <-> 3-oxo-(6Z,9Z,12Z)-octadecatrienoyl-CoA + H+ + NADH in the mitochondria. MAR03454 (EC 1.1.1.35, 1.1.1.211), encoded by HSD17B10 and HADHA and HADH. PMID 10407780, 7775433.
- (4Z,7Z,10Z)-hexadecatrienoyl-CoA + acetyl-CoA <-> 3-oxo-(6Z,9Z,12Z)-octadecatrienoyl-CoA + CoA in the mitochondria. MAR03455 (EC 2.3.1.16, 1.1.1.211), encoded by HADHA and HADHB and ACAA2. PMID 10407780, 7775433.
- (4Z,7Z,10Z)-hexadecatrienoyl-CoA + O2 -> (2E,4Z,7Z,10Z)-hexadecatetraenoyl-CoA + H2O2 in the mitochondria. MAR03456 (EC 1.3.8.7, 1.3.8.8, 1.3.8.9, 1.3.99.-), encoded by ACADVL or ACADL or ACADM or ACAD9. PMID 10407780, 7775433.
- (2E,4Z,7Z,10Z)-hexadecatetraenoyl-CoA + H+ + NADPH <-> (3Z,7Z,10Z)-hexadecatrienoyl-CoA + NADP+ in the mitochondria. MAR03457 (EC 1.3.1.34), encoded by DECR1 or DECR2. PMID 10407780, 7775433.
- (3Z,7Z,10Z)-hexadecatrienoyl-CoA -> trans,cis,cis-2,7,10-hexadecatrienoyl-CoA in the mitochondria. MAR03458 (EC 5.3.3.8), encoded by ECI1 or ECI2. PMID 10407780, 7775433.